Reactions with no subsystem in an organism or community that the file does not name (part 62 of 64)
Subsystem of carveme_com (YunliEricHsieh/IMIC), a genome-scale metabolic model of an organism or community that the file does not name. It holds 20797 reactions and 10497 genes.

reaction | equation | compartment | EC | gene rule | PMID
MNXR102169_c3 | MNXM741173 + MNXM1514 → MNXM20 + MNXM759 | cytosol_3 | - | - | -
MNXR104301_c3 | MNXM20 + MNXM729177 → MNXM741173 + MNXM1563 | cytosol_3 | - | HLX45_07195 | -
MNXR104301_c3_r | MNXM741173 + MNXM1563 → MNXM20 + MNXM729177 | cytosol_3 | - | - | -
MNXR149850_c3_r | MNXM20 + MNXM696 → MNXM1 + MNXM741173 + MNXM737312 | cytosol_3 | - | - | -
MNXR146103_c3 | MNXM8 + MNXM737312 → MNXM13 + MNXM10 + MNXM153 | cytosol_3 | - | HLX45_05860 or HLX45_09435 | -
MNXR105000_c3 | MNXM741173 + MNXM153 → MNXM76 + MNXM20 | cytosol_3 | - | HLX45_00320 | -
MNXR102169_c3_r | MNXM20 + MNXM759 → MNXM741173 + MNXM1514 | cytosol_3 | - | - | -
MNXR102221_c3 | MNXM741173 + MNXM817 → MNXM730 + MNXM741175 | cytosol_3 | - | HLX45_05940 or HLX45_09235 | -
MNXR102221_c3_r | MNXM730 + MNXM741175 → MNXM741173 + MNXM817 | cytosol_3 | - | HLX45_13575 | -
MNXR162393_c3 | MNXM741173 + MNXM541 → MNXM20 + MNXM1094062 | cytosol_3 | - | HLX45_12130 or HLX45_12665 | -
MNXR162386_c3 | H2O + MNXM1094062 → MNXM9 + MNXM737787 | cytosol_3 | - | HLX45_12130 or HLX45_12665 | -
MNXR146410_c3 | MNXM737787 → MNXM729302 + MNXM23 | cytosol_3 | - | HLX45_07725 | -
MNXR95698_c3_r | MNXM741173 + MNXM23 → MNXM20 + MNXM1105732 | cytosol_3 | - | HLX45_02925 | -
MNXR96100_c3_r | MNXM23 + MNXM1108206 → MNXM1105732 + MNXM46 | cytosol_3 | - | - | -
MNXR192556_c3_r | MNXM741173 + MNXM46 → MNXM20 + MNXM1108206 | cytosol_3 | - | - | -
MNXR154806_c3 | H2O + MNXM735438 + MNXM1108206 → MNXM729302 + MNXM732620 + MNXM46 | cytosol_3 | - | HLX45_10995 | -
MNXR188487_c3 | MNXM3 + MNXM729302 + MNXM1103300 → MNXM1 + MNXM8 + MNXM11 + MNXM728294 | cytosol_3 | - | HLX45_02810 | -
MNXR95752_c3 | H2O + MNXM8 + MNXM2212 → 2 MNXM1 + MNXM10 + MNXM29 | cytosol_3 | - | HLX45_07670 | -
MNXR137145_c3_r | MNXM29 + MNXM1107821 → H2O + MNXM8664 | cytosol_3 | - | HLX45_02925 | -
MNXR137145_c3 | H2O + MNXM8664 → MNXM29 + MNXM1107821 | cytosol_3 | - | HLX45_02925 | -
MNXR154646_c3_r | MNXM1108206 + MNXM29 → H2O + MNXM731368 | cytosol_3 | - | HLX45_02925 | -
MNXR154646_c3 | H2O + MNXM731368 → MNXM1108206 + MNXM29 | cytosol_3 | - | HLX45_02925 | -
MNXR96094_c3 | MNXM735438 + MNXM1108206 → MNXM1 + MNXM732620 + MNXM599 | cytosol_3 | - | HLX45_06190 | -
MNXR103400_c3 | MNXM77 + MNXM599 → 2 H2O + MNXM9 + MNXM555 | cytosol_3 | - | HLX45_08705 | -
MNXR146538_c3 | MNXM732620 + MNXM741334 → 2 H2O + MNXM729076 | cytosol_3 | - | HLX45_13030 | -
MNXR192576_c3 | MNXM3 + MNXM1108206 + MNXM737371 → MNXM1 + MNXM9 + MNXM40333 + MNXM1104647 | cytosol_3 | - | HLX45_02340 or HLX45_04225 or HLX45_05535 | -
MNXR189171_c3 | MNXM1104647 → MNXM737340 + MNXM1103365 | cytosol_3 | - | HLX45_15720 | -
MNXR189171_c3_r | MNXM737340 + MNXM1103365 → MNXM1104647 | cytosol_3 | - | HLX45_07550 or HLX45_11995 | -
MNXR99705_c3 | H2O + MNXM737340 → MNXM1107192 | cytosol_3 | - | HLX45_14290 or (HLX45_10220 and HLX45_10230) or (HLX45_10230 and HLX45_14290) | -
MNXR101446_c3 | MNXM8 + MNXM1107192 → MNXM13 + MNXM10 + MNXM23 | cytosol_3 | - | HLX45_11000 | -
MNXR99705_c3_r | MNXM1107192 → H2O + MNXM737340 | cytosol_3 | - | - | -
MNXR138059_c3_r | MNXM739527 + MNXM737340 → MNXM722743 | cytosol_3 | - | HLX45_10580 or HLX45_15800 | -
MNXR138059_c3 | MNXM722743 → MNXM739527 + MNXM737340 | cytosol_3 | - | HLX45_09550 or HLX45_12375 | -
MNXR154721_c3 | H2O + MNXM739527 → MNXM1 + MNXM729302 + MNXM732471 | cytosol_3 | - | HLX45_10705 and HLX45_10710 and HLX45_15870 | -
MNXR95945_c3 | H2O + MNXM739527 → MNXM117 + MNXM741175 | cytosol_3 | - | HLX45_03585 | -
MNXR102218_c3 | MNXM741175 → MNXM729302 + MNXM114 | cytosol_3 | - | - | -
MNXR106636_c3 | MNXM741175 → MNXM1148 | cytosol_3 | - | HLX45_05525 | -
MNXR153326_c3_r | MNXM40333 + MNXM436 → MNXM3 + MNXM736654 | cytosol_3 | - | HLX45_06060 or HLX45_11790 or HLX45_12285 or HLX45_12980 | -
MNXR95444_c3 | MNXM3 → MNXM11 + MNXM243 | cytosol_3 | - | HLX45_05570 | -
MNXR95886_c3 | H2O + MNXM243 → MNXM1 + MNXM728294 | cytosol_3 | - | HLX45_05605 | -
MNXR190176_c3 | MNXM3 + MNXM1105881 → MNXM1 + MNXM40333 + MNXM1105998 | cytosol_3 | - | HLX45_02925 | -
MNXR95804_c3 | MNXM1105998 → MNXM1105999 | cytosol_3 | - | HLX45_02925 | -
MNXR190617_c3 | H2O + MNXM1105999 → MNXM26 + MNXM1104065 | cytosol_3 | - | HLX45_03765 | -
MNXR188639_c3_r | MNXM1104065 → MNXM1104944 | cytosol_3 | - | HLX45_00860 | -
MNXR188639_c3 | MNXM1104944 → MNXM1104065 | cytosol_3 | - | HLX45_03780 or HLX45_08760 or HLX45_11005 | -
MNXR95804_c3_r | MNXM1105999 → MNXM1105998 | cytosol_3 | - | HLX45_02925 | -
MNXR190718_c3_r | MNXM40333 + MNXM1103553 → MNXM3 + MNXM1103285 | cytosol_3 | - | HLX45_09215 | -
MNXR103357_c3 | MNXM3 + MNXM548 → MNXM1 + MNXM40333 + MNXM366 | cytosol_3 | - | HLX45_15180 | -
MNXR100763_c3 | H2O + MNXM366 → MNXM9 + MNXM548 | cytosol_3 | - | HLX45_07005 | -
MNXR188501_c3_r | MNXM40333 + MNXM1101474 → MNXM3 + MNXM1102128 | cytosol_3 | - | none (spontaneous) | -
MNXR188974_c3_r | MNXM40333 + MNXM1102128 → MNXM3 + MNXM1104823 | cytosol_3 | - | - | -
MNXR96485_c3 | H2O + 2 MNXM3 + MNXM60 + MNXM37 → 2 MNXM1 + MNXM9 + MNXM741173 + 2 MNXM40333 + MNXM138 | cytosol_3 | - | HLX45_04570 or HLX45_12455 or (HLX45_04560 and HLX45_04570 and HLX45_12455) or (HLX45_04570 and HLX45_07870 and HLX45_12455) | -
MNXR188503_c3_r | MNXM40333 + MNXM1103718 → MNXM3 + MNXM1102191 | cytosol_3 | - | HLX45_14740 | -
MNXR146326_c3 | MNXM741334 + MNXM1102191 → H2O + MNXM729076 + MNXM411 | cytosol_3 | - | HLX45_04765 | -
MNXR101939_c3 | MNXM3 + MNXM411 → MNXM40333 + MNXM360 | cytosol_3 | - | HLX45_05175 | -
MNXR101886_c3 | MNXM8 + MNXM360 → MNXM1 + MNXM5 + MNXM411 | cytosol_3 | - | HLX45_04065 | -
MNXR97203_c3 | H2O + MNXM360 → MNXM1 + MNXM11 + MNXM266 | cytosol_3 | - | HLX45_14740 | -
MNXR101939_c3_r | MNXM40333 + MNXM360 → MNXM3 + MNXM411 | cytosol_3 | - | HLX45_06830 | -
MNXR96117_c3 | MNXM3 + MNXM432 → MNXM40333 + MNXM735047 | cytosol_3 | - | HLX45_01805 | -
MNXR101937_c3_r | MNXM40333 + MNXM394 → MNXM3 + MNXM152 | cytosol_3 | - | HLX45_06810 or HLX45_06815 or (HLX45_06810 and HLX45_06815) | -
MNXR155567_c3 | MNXM3 + MNXM1092762 → MNXM1 + MNXM40333 + MNXM1094071 | cytosol_3 | - | - | -
MNXR160224_c3 | H2O + MNXM1094071 → MNXM9 + MNXM1092762 | cytosol_3 | - | HLX45_11830 | -
MNXR96118_c3_r | MNXM40333 + MNXM344 → MNXM3 + MNXM436 | cytosol_3 | - | HLX45_01775 | -
MNXR97091_c3 | MNXM3 + MNXM4939 → MNXM1 + MNXM40333 + MNXM90509 | cytosol_3 | - | HLX45_00905 | -
MNXR101938_c3_r | MNXM40333 + MNXM452 → MNXM3 + MNXM572 | cytosol_3 | - | HLX45_09085 and HLX45_09090 and HLX45_09095 and HLX45_09100 | -
MNXR97092_c3 | MNXM3 + MNXM2902 → MNXM1 + MNXM40333 + MNXM737414 | cytosol_3 | - | HLX45_11575 | -
MNXR101940_c3_r | MNXM40333 + MNXM286 → MNXM3 + MNXM735047 | cytosol_3 | - | HLX45_12400 | -
MNXR97093_c3 | MNXM3 + MNXM4940 → MNXM1 + MNXM40333 + MNXM90512 | cytosol_3 | - | - | -
MNXR189751_c3_r | MNXM40333 + MNXM1103428 → MNXM3 + MNXM1104559 | cytosol_3 | - | HLX45_08140 | -
MNXR97094_c3 | MNXM3 + MNXM3132 → MNXM1 + MNXM40333 + MNXM731668 | cytosol_3 | - | HLX45_11470 | -
MNXR191159_c3_r | MNXM40333 + MNXM1108073 → MNXM3 + MNXM727604 | cytosol_3 | - | HLX45_05850 | -
MNXR97097_c3 | MNXM3 + MNXM3774 → MNXM1 + MNXM40333 + MNXM90510 | cytosol_3 | - | HLX45_00155 | -
MNXR105160_c3_r | MNXM40333 + MNXM572 → MNXM3 + MNXM234 | cytosol_3 | - | HLX45_04700 | -
MNXR105160_c3 | MNXM3 + MNXM234 → MNXM40333 + MNXM572 | cytosol_3 | - | - | -
MNXR97098_c3 | MNXM3 + MNXM4217 → MNXM1 + MNXM40333 + MNXM737489 | cytosol_3 | - | HLX45_00155 | -
MNXR97100_c3 | MNXM3 + MNXM3775 → MNXM1 + MNXM40333 + MNXM90511 | cytosol_3 | - | - | -
MNXR153326_c3 | MNXM3 + MNXM736654 → MNXM40333 + MNXM436 | cytosol_3 | - | - | -
MNXR97361_c3 | MNXM3 + MNXM460 → MNXM1 + MNXM40333 + MNXM77 | cytosol_3 | - | HLX45_08560 | -
MNXR95764_c3 | H2O + MNXM77 → MNXM9 + MNXM460 | cytosol_3 | - | HLX45_15390 | -
MNXR97364_c3 | MNXM73 + MNXM460 → MNXM23 + MNXM77 | cytosol_3 | - | HLX45_08150 | -
MNXR101551_c3 | MNXM77 → MNXM9 + MNXM310 | cytosol_3 | - | HLX45_08530 | -
MNXR106430_c3 | H2O + MNXM8 + MNXM310 → 2 MNXM1 + MNXM10 + MNXM23 | cytosol_3 | - | HLX45_00985 | -
MNXR146573_c3 | MNXM77 → MNXM739945 | cytosol_3 | - | HLX45_11645 | -
MNXR146531_c3_r | MNXM77 + MNXM739945 → MNXM1103932 | cytosol_3 | - | - | -
MNXR146531_c3 | MNXM1103932 → MNXM77 + MNXM739945 | cytosol_3 | - | HLX45_08475 | -
MNXR146555_c3_r | MNXM739945 + MNXM1107898 → MNXM258 + MNXM186 | cytosol_3 | - | HLX45_09105 | -
MNXR146555_c3 | MNXM258 + MNXM186 → MNXM739945 + MNXM1107898 | cytosol_3 | - | HLX45_10735 | -
MNXR146501_c3_r | MNXM258 + MNXM1107898 → MNXM739945 + MNXM733314 | cytosol_3 | - | HLX45_02665 or HLX45_03355 or HLX45_12335 | -
MNXR146573_c3_r | MNXM739945 → MNXM77 | cytosol_3 | - | HLX45_09640 or HLX45_11805 | -
MNXR191073_c3_r | MNXM435 + MNXM77 → MNXM1104787 | cytosol_3 | - | HLX45_00210 or HLX45_11090 | -
MNXR150328_c3 | H2O + MNXM1104787 → MNXM9 + MNXM1105810 | cytosol_3 | - | HLX45_06040 or HLX45_12545 or HLX45_13110 | -
MNXR191073_c3 | MNXM1104787 → MNXM435 + MNXM77 | cytosol_3 | - | HLX45_00685 or HLX45_04865 or HLX45_15335 | -
MNXR100310_c3 | H2O + MNXM8 + MNXM435 → 2 MNXM1 + MNXM10 + MNXM732052 | cytosol_3 | - | HLX45_02885 and HLX45_02890 and HLX45_02895 | -
MNXR146784_c3_r | MNXM77 + MNXM258 → MNXM507505 | cytosol_3 | - | - | -
MNXR146784_c3 | MNXM507505 → MNXM77 + MNXM258 | cytosol_3 | - | HLX45_04245 | -
MNXR166038_c3_r | MNXM732880 + MNXM77 → MNXM1104186 | cytosol_3 | - | HLX45_15050 | -
MNXR166038_c3 | MNXM1104186 → MNXM732880 + MNXM77 | cytosol_3 | - | HLX45_04765 | -
MNXR101018_c3 | H2O + MNXM8 + MNXM732880 → 2 MNXM1 + MNXM10 + MNXM731835 | cytosol_3 | - | HLX45_07125 or HLX45_09415 or HLX45_13215 or (HLX45_07400 and HLX45_07405 and HLX45_07410 and HLX45_07415 and HLX45_07420) | -
MNXR101273_c3 | MNXM731835 + MNXM232 → MNXM23 + MNXM191 | cytosol_3 | - | HLX45_12355 | -
MNXR101275_c3 | MNXM509 + MNXM731835 → MNXM23 + MNXM223 | cytosol_3 | - | HLX45_10225 or HLX45_12355 or HLX45_14290 or HLX45_15610 or (HLX45_14120 and HLX45_15710) | -
MNXR191180_c3 | 2 MNXM735438 + MNXM223 → 2 MNXM1 + MNXM509 + 2 MNXM1107906 | cytosol_3 | - | HLX45_08710 | -
MNXR147510_c3 | MNXM3 + MNXM1104787 → MNXM1 + MNXM40333 + MNXM1106095 | cytosol_3 | - | HLX45_14290 or (HLX45_10220 and HLX45_10230) or (HLX45_10230 and HLX45_14290) | -
MNXR103434_c3_r | MNXM186 → MNXM901 | cytosol_3 | - | HLX45_11000 | -
MNXR104083_c3_r | MNXM186 → MNXM145 | cytosol_3 | - | HLX45_15050 | -
MNXR153392_c3 | MNXM3 + MNXM733934 → MNXM13 + MNXM9 + MNXM40333 + MNXM83 | cytosol_3 | - | HLX45_00865 or HLX45_01925 or HLX45_12130 | -
MNXR160189_c3 | MNXM83 + MNXM731636 → MNXM11 + MNXM811 | cytosol_3 | - | HLX45_06090 | -
MNXR162322_c3 | 4 MNXM83 + MNXM1103344 → 4 MNXM11 + MNXM731636 | cytosol_3 | - | HLX45_04000 | -
MNXR151238_c3 | MNXM3 + MNXM731178 → MNXM1 + MNXM40333 + MNXM732594 | cytosol_3 | - | HLX45_08385 | -
MNXR146101_c3_r | MNXM732594 → MNXM1108138 | cytosol_3 | - | HLX45_12130 or HLX45_12665 | -
MNXR157512_c3 | MNXM3 + MNXM1092490 → MNXM1 + MNXM40333 + MNXM1106067 | cytosol_3 | - | HLX45_14035 | -
MNXR100348_c3 | MNXM3 + MNXM89612 → MNXM1 + MNXM40333 + MNXM66 | cytosol_3 | - | HLX45_01310 | -
MNXR99859_c3 | MNXM89949 + MNXM66 → MNXM740692 + MNXM91047 | cytosol_3 | - | HLX45_14330 | -
MNXR145554_c3 | MNXM740692 + MNXM1106093 → MNXM727276 + MNXM731937 | cytosol_3 | - | HLX45_11470 | -
MNXR188441_c3 | MNXM727276 + MNXM8 + MNXM244 → MNXM13 + MNXM1104266 + MNXM10 | cytosol_3 | - | HLX45_08235 | -
MNXR101667_c3 | MNXM727276 + MNXM8 + MNXM1105058 → MNXM13 + MNXM10 + MNXM1106156 | cytosol_3 | - | - | -
MNXR145929_c3 | MNXM727276 + MNXM730606 → MNXM1104266 + MNXM1277 | cytosol_3 | - | HLX45_13145 or HLX45_14180 or (HLX45_13145 and HLX45_14180) | -
MNXR100066_c3 | MNXM8 + MNXM1277 → MNXM1 + MNXM10 + MNXM1024 | cytosol_3 | - | HLX45_03780 or HLX45_08760 or HLX45_11005 | -
MNXR154211_c3 | MNXM148281 + MNXM1024 → MNXM256 + MNXM730606 | cytosol_3 | - | HLX45_01705 or HLX45_06035 | -
MNXR154211_c3_r | MNXM256 + MNXM730606 → MNXM148281 + MNXM1024 | cytosol_3 | - | HLX45_06465 or HLX45_06470 | -
MNXR146487_c3 | MNXM727276 + MNXM3 + MNXM1212 → MNXM11 + MNXM728294 + MNXM726805 | cytosol_3 | - | HLX45_02255 or HLX45_15795 or (HLX45_10565 and HLX45_15795) or (HLX45_10705 and HLX45_10710) or (HLX45_10565 and HLX45_10705 and HLX45_10710) | -
MNXR145795_c3 | MNXM726805 → MNXM727276 + MNXM552 | cytosol_3 | - | HLX45_06600 | -
MNXR152737_c3_r | MNXM727276 + MNXM1104699 → MNXM1104266 + MNXM1104300 | cytosol_3 | - | none (spontaneous) | -
MNXR190501_c3_r | MNXM727276 + MNXM1104685 → MNXM1104266 + MNXM1093479 | cytosol_3 | - | HLX45_15355 | -
MNXR152738_c3_r | MNXM727276 + MNXM1104695 → MNXM1104266 + MNXM730252 | cytosol_3 | - | - | -
MNXR95202_c3_r | MNXM727276 + MNXM1103776 → MNXM1104266 + MNXM164739 | cytosol_3 | - | HLX45_01430 or HLX45_06710 or HLX45_09635 | -
MNXR190690_c3_r | MNXM727276 + MNXM1872 → H2O + MNXM1104266 + MNXM480 | cytosol_3 | - | HLX45_01240 | -
MNXR188900_c3 | H2O + MNXM1104774 + MNXM480 → MNXM727276 + MNXM1563 | cytosol_3 | - | HLX45_10305 | -
MNXR145554_c3_r | MNXM727276 + MNXM731937 → MNXM740692 + MNXM1106093 | cytosol_3 | - | HLX45_15090 | -
MNXR188826_c3_r | MNXM727276 + MNXM418 → MNXM737787 + MNXM1104266 | cytosol_3 | - | HLX45_07180 or HLX45_07185 | -
MNXR104348_c3 | MNXM737787 → MNXM694 | cytosol_3 | - | HLX45_07725 | -
MNXR104348_c3_r | MNXM694 → MNXM737787 | cytosol_3 | - | none (spontaneous) | -
MNXR104361_c3 | MNXM737787 + MNXM69 → MNXM29 + MNXM392 | cytosol_3 | - | HLX45_11525 and HLX45_11530 and HLX45_11535 | -
MNXR154653_c3_r | MNXM37 + MNXM29 → H2O + MNXM1093059 | cytosol_3 | - | HLX45_01320 | -
MNXR154653_c3 | H2O + MNXM1093059 → MNXM37 + MNXM29 | cytosol_3 | - | HLX45_07210 and HLX45_07215 | -
MNXR137140_c3_r | MNXM741173 + MNXM29 → H2O + MNXM8667 | cytosol_3 | - | - | -
MNXR137140_c3 | H2O + MNXM8667 → MNXM741173 + MNXM29 | cytosol_3 | - | HLX45_11885 | -
MNXR188117_c3_r | H2O + MNXM29 + MNXM1102150 → MNXM737787 + MNXM1103936 | cytosol_3 | - | HLX45_11310 | -
MNXR146597_c3 | MNXM737787 + MNXM735090 → H2O + MNXM741553 | cytosol_3 | - | HLX45_00990 | -
MNXR104361_c3_r | MNXM29 + MNXM392 → MNXM737787 + MNXM69 | cytosol_3 | - | HLX45_13030 | -
MNXR100288_c3_r | MNXM741173 → MNXM331 | cytosol_3 | - | HLX45_13030 | -
MNXR100288_c3 | MNXM331 → MNXM741173 | cytosol_3 | - | HLX45_00660 | -
MNXR146662_c3 | MNXM3 + MNXM331 + MNXM732162 → MNXM1 + MNXM9 + MNXM40333 + MNXM741611 | cytosol_3 | - | HLX45_03550 or HLX45_08365 | -
MNXR105013_c3 | MNXM3 + MNXM529 + MNXM741611 → MNXM1 + MNXM9 + MNXM40333 + MNXM1446 | cytosol_3 | - | HLX45_02665 or HLX45_03355 or HLX45_12335 | -
MNXR95843_c3 | MNXM337 + MNXM37 → MNXM1 + MNXM741173 + MNXM23 + MNXM188 | cytosol_3 | - | HLX45_07670 | -
MNXR100030_c3 | H2O + MNXM37 → MNXM741173 + MNXM729302 | cytosol_3 | - | HLX45_02140 | -
MNXR188137_c3 | H2O + MNXM37 + MNXM1104453 → MNXM741173 + MNXM11 + MNXM1104549 | cytosol_3 | - | HLX45_00225 | -
MNXR188249_c3 | MNXM37 + MNXM1408 → MNXM1 + MNXM741173 + MNXM1103365 + MNXM1422 | cytosol_3 | - | HLX45_00500 | -
MNXR100813_c3 | MNXM1422 → H2O + MNXM1456 | cytosol_3 | - | - | -
MNXR190938_c3 | H2O + MNXM3 + MNXM37 + MNXM1103300 → MNXM1 + MNXM741173 + MNXM8 + MNXM11 + MNXM728294 | cytosol_3 | - | HLX45_02810 | -
MNXR192678_c3 | H2O + MNXM8 + MNXM1105058 → 2 MNXM1 + MNXM10 + MNXM1572 | cytosol_3 | - | HLX45_04515 | -
MNXR152953_c3 | H2O + MNXM8 + MNXM730614 → 2 MNXM1 + MNXM10 + MNXM3382 | cytosol_3 | - | HLX45_05900 or HLX45_12740 | -
MNXR95758_c3 | H2O + MNXM8 + MNXM8718 → 2 MNXM1 + MNXM10 + MNXM1653 | cytosol_3 | - | HLX45_09230 or HLX45_15390 | -
MNXR96237_c3 | H2O + MNXM8 + MNXM457 → 2 MNXM1 + MNXM10 + MNXM289 | cytosol_3 | - | HLX45_02370 and HLX45_07890 and HLX45_07895 | -
MNXR96697_c3 | MNXM8 + MNXM90 → MNXM1 + MNXM10 + MNXM457 | cytosol_3 | - | - | -
MNXR152685_c3 | H2O + MNXM8 + MNXM730492 → 2 MNXM1 + MNXM10 + MNXM727086 | cytosol_3 | - | - | -
MNXR151150_c3 | MNXM727086 → MNXM730308 | cytosol_3 | - | HLX45_02955 or HLX45_07040 | -
MNXR155356_c3 | MNXM8 + MNXM1105737 → MNXM1 + MNXM10 + MNXM1092867 | cytosol_3 | - | HLX45_06445 | -
MNXR100060_c3 | H2O + MNXM734590 + MNXM8 → 2 MNXM1 + MNXM222 + MNXM10 | cytosol_3 | - | HLX45_14675 | -
MNXR100341_c3 | MNXM222 + MNXM2178 → MNXM69 + MNXM558 | cytosol_3 | - | HLX45_00180 | -
MNXR144966_c3 | MNXM8 + MNXM731214 → MNXM1 + MNXM10 + MNXM741247 | cytosol_3 | - | HLX45_07440 | -
MNXR145203_c3 | MNXM8 + MNXM1105921 → MNXM1 + MNXM10 + MNXM305 | cytosol_3 | - | HLX45_03490 or HLX45_10995 | -
MNXR100878_c3 | MNXM8 + MNXM741109 → MNXM1 + MNXM10 + MNXM1602 | cytosol_3 | - | (HLX45_02620 and HLX45_04935 and HLX45_04940 and HLX45_05275 and HLX45_05280) or (HLX45_04935 and HLX45_04940 and HLX45_05280 and HLX45_12910 and HLX45_15690) | -
MNXR191290_c3 | MNXM8 + MNXM90126 → MNXM1 + MNXM10 + MNXM1107898 | cytosol_3 | - | (HLX45_10705 and HLX45_10710) or (HLX45_10705 and HLX45_10710 and HLX45_12840) | -
MNXR101339_c3 | MNXM8 + MNXM1608 → MNXM13 + MNXM10 + MNXM23 | cytosol_3 | - | HLX45_04740 | -
MNXR145755_c3 | H2O + MNXM8 → 2 MNXM1 + MNXM728294 + MNXM355 | cytosol_3 | - | HLX45_02600 | -
MNXR101969_c3 | H2O + MNXM355 → MNXM729302 + MNXM1108016 | cytosol_3 | - | HLX45_09630 or HLX45_09660 | -
MNXR188509_c3 | H2O + MNXM355 → MNXM9 + MNXM1101283 | cytosol_3 | - | HLX45_06600 | -
MNXR101882_c3 | MNXM3 + MNXM8 → MNXM1 + MNXM40333 + MNXM5 | cytosol_3 | - | HLX45_03850 or HLX45_04335 | -
MNXR188483_c3 | MNXM8 + MNXM1103553 → MNXM1 + MNXM5 + MNXM1103285 | cytosol_3 | - | HLX45_03850 or HLX45_04335 | -
MNXR101884_c3 | MNXM8 + MNXM286 → MNXM1 + MNXM5 + MNXM735047 | cytosol_3 | - | HLX45_01160 and HLX45_01165 | -
MNXR145761_c3 | H2O + MNXM8 → MNXM1 + MNXM1104545 + MNXM216 | cytosol_3 | - | HLX45_00735 and HLX45_12010 | -
MNXR152012_c3 | H2O + MNXM1104545 → 2 MNXM1 + MNXM728294 + MNXM1104056 | cytosol_3 | - | - | -
MNXR101977_c3 | H2O + MNXM216 → MNXM729302 + MNXM274 | cytosol_3 | - | - | -
MNXR101898_c3 | MNXM738702 + MNXM8 → MNXM5 + MNXM10 | cytosol_3 | - | HLX45_02810 | -
MNXR102527_c3 | MNXM8 + MNXM727604 → MNXM1 + MNXM10 + MNXM541 | cytosol_3 | - | HLX45_03780 or HLX45_08760 or HLX45_11005 | -
MNXR189856_c3 | MNXM8 + MNXM736685 → MNXM1 + MNXM10 + MNXM1105810 | cytosol_3 | - | HLX45_09035 or (HLX45_06615 and HLX45_06620) or (HLX45_15215 and HLX45_15220) | -
MNXR146426_c3 | MNXM8 + MNXM739347 → MNXM1 + MNXM10 + MNXM740870 | cytosol_3 | - | HLX45_15050 | -
MNXR146432_c3 | MNXM726711 + MNXM740870 → 2 MNXM1 + MNXM1104857 | cytosol_3 | - | HLX45_15050 | -
MNXR95709_c3_r | MNXM8 + MNXM89612 → MNXM1 + MNXM10 + MNXM435 | cytosol_3 | - | HLX45_02925 | -
MNXR192398_c3_r | MNXM8 + MNXM1107675 → MNXM1 + MNXM10 + MNXM1106 | cytosol_3 | - | HLX45_15850 | -
MNXR99876_c3_r | MNXM8 + MNXM66 → MNXM1 + MNXM10 + MNXM77 | cytosol_3 | - | HLX45_04085 | -
MNXR188200_c3_r | MNXM8 + MNXM1104721 → MNXM1 + MNXM10 + MNXM1104699 | cytosol_3 | - | HLX45_05645 | -
MNXR145162_c3_r | MNXM8 + MNXM1104724 → MNXM1 + MNXM10 + MNXM1093448 | cytosol_3 | - | HLX45_06945 | -
MNXR188203_c3_r | MNXM8 + MNXM1104681 → MNXM1 + MNXM10 + MNXM1104685 | cytosol_3 | - | - | -
MNXR188205_c3_r | MNXM8 + MNXM1104711 → MNXM1 + MNXM10 + MNXM1104695 | cytosol_3 | - | HLX45_06705 | -
MNXR188207_c3_r | MNXM8 + MNXM1104726 → MNXM1 + MNXM10 + MNXM1103776 | cytosol_3 | - | HLX45_15790 | -
MNXR100745_c3_r | MNXM8 + MNXM147789 → MNXM1 + MNXM10 + MNXM147794 | cytosol_3 | - | HLX45_10530 or (HLX45_10530 and HLX45_10535) | -
MNXR95713_c3_r | MNXM8 + MNXM90191 → MNXM1 + MNXM10 + MNXM909 | cytosol_3 | - | - | -
MNXR99879_c3 | MNXM66 + MNXM12236 → MNXM77 + MNXM12233 | cytosol_3 | - | - | -
MNXR99894_c3 | H2O + MNXM66 → MNXM9 + MNXM89612 | cytosol_3 | - | HLX45_12345 | -
MNXR188649_c3 | MNXM66 + MNXM4507 → MNXM1 + MNXM1103302 + MNXM5266 | cytosol_3 | - | HLX45_02955 or HLX45_04530 or HLX45_04535 or HLX45_04540 or HLX45_04545 or (HLX45_00455 and HLX45_00460 and HLX45_00465 and HLX45_00470) | -
MNXR188173_c3 | MNXM3 + MNXM1103553 → MNXM1 + MNXM728294 + MNXM1561 | cytosol_3 | - | HLX45_01695 or HLX45_06475 | -
MNXR188101_c3 | H2O + MNXM1561 → MNXM11 + MNXM1103553 | cytosol_3 | - | HLX45_14125 | -
MNXR189187_c3 | MNXM1103715 + MNXM1103553 → MNXM1 + MNXM1104880 + MNXM1103285 | cytosol_3 | - | HLX45_12840 | -
MNXR189646_c3 | H2O + MNXM1103553 → MNXM1 + MNXM39 + MNXM397 | cytosol_3 | - | none (spontaneous) | -
MNXR192418_c3 | H2O + MNXM397 → MNXM1 + MNXM11 + MNXM1107940 | cytosol_3 | - | - | -
MNXR151449_c3 | H2O + MNXM1107940 → MNXM9 + MNXM730300 | cytosol_3 | - | HLX45_08310 | -
MNXR151400_c3 | MNXM730300 → MNXM734590 + MNXM728662 | cytosol_3 | - | HLX45_11465 or HLX45_11625 | -
MNXR140386_c3 | MNXM421 + MNXM728662 → H2O + MNXM722728 | cytosol_3 | - | HLX45_01310 or (HLX45_04560 and HLX45_06525 and HLX45_07080) | -
MNXR145237_c3 | MNXM3 + MNXM728662 → MNXM1 + MNXM728294 + MNXM727068 | cytosol_3 | - | HLX45_06810 | -
MNXR151976_c3 | MNXM421 + MNXM727068 → MNXM11 + MNXM722728 | cytosol_3 | - | HLX45_07520 or HLX45_13765 | -
MNXR188167_c3 | 3 H2O + MNXM1103553 → 2 MNXM1 + MNXM11 + MNXM39 + MNXM1103734 | cytosol_3 | - | none (spontaneous) | -
MNXR189648_c3 | MNXM1103553 → MNXM11 + MNXM731192 | cytosol_3 | - | HLX45_01695 | -
MNXR189614_c3 | H2O + MNXM731192 → MNXM1 + MNXM1101285 | cytosol_3 | - | HLX45_00115 | -
MNXR188391_c3 | MNXM1103553 + MNXM1105057 → MNXM1 + MNXM1103285 + MNXM738283 | cytosol_3 | - | HLX45_08530 | -
MNXR146087_c3 | MNXM3 + MNXM738283 → MNXM40333 + MNXM733934 | cytosol_3 | - | HLX45_07450 | -
MNXR188537_c3 | H2O + MNXM1103553 → MNXM1 + MNXM9 + MNXM1103285 | cytosol_3 | - | HLX45_09435 | -
MNXR188543_c3 | H2O + MNXM1103553 → MNXM1 + MNXM11 + MNXM1101285 | cytosol_3 | - | HLX45_14180 | -
MNXR146342_c3 | MNXM1103553 + MNXM741334 → H2O + MNXM729076 + MNXM344 | cytosol_3 | - | HLX45_10480 | -
MNXR145803_c3 | H2O + MNXM344 → MNXM1 + MNXM11 + MNXM736654 | cytosol_3 | - | HLX45_06435 or HLX45_09435 | -
MNXR145799_c3 | H2O + MNXM736654 → MNXM9 + MNXM647 | cytosol_3 | - | HLX45_04140 or HLX45_09435 | -
MNXR162602_c3 | MNXM1107623 + MNXM1103553 → H2O + MNXM1105927 + MNXM344 | cytosol_3 | - | - | -
MNXR104074_c3 | MNXM1103553 + MNXM727502 → H2O + MNXM727218 + MNXM344 | cytosol_3 | - | HLX45_01825 | -
MNXR100611_c3 | MNXM3 + MNXM962 → MNXM1 + MNXM40333 + MNXM960 | cytosol_3 | - | HLX45_05830 | -
MNXR152967_c3 | MNXM3 + MNXM1105842 → MNXM1 + MNXM40333 + MNXM1105857 | cytosol_3 | - | HLX45_07125 or HLX45_09415 or HLX45_13215 | -
MNXR145650_c3 | H2O + MNXM1105857 → MNXM9 + MNXM1105842 | cytosol_3 | - | HLX45_15720 | -
MNXR145703_c3_r | MNXM1105857 → MNXM1106057 | cytosol_3 | - | HLX45_11830 | -
MNXR145703_c3 | MNXM1106057 → MNXM1105857 | cytosol_3 | - | HLX45_06850 | -
MNXR188235_c3 | MNXM1104899 + MNXM3 → MNXM1 + MNXM40333 + MNXM1104391 | cytosol_3 | - | HLX45_03765 or HLX45_15130 | -
MNXR103045_c3 | MNXM3 + MNXM1104391 → MNXM40333 + MNXM1101289 | cytosol_3 | - | HLX45_08255 | -
MNXR188265_c3 | MNXM3 + MNXM1102163 → 2 MNXM1 + MNXM40333 + MNXM77 + MNXM244 | cytosol_3 | - | HLX45_09030 | -
MNXR191997_c3 | MNXM3 + MNXM729972 → MNXM1 + MNXM40333 + MNXM1103415 | cytosol_3 | - | HLX45_02600 | -
MNXR188460_c3 | MNXM1103415 → MNXM737603 | cytosol_3 | - | HLX45_02600 | -
MNXR188460_c3_r | MNXM737603 → MNXM1103415 | cytosol_3 | - | HLX45_02810 | -
MNXR153054_c3 | H2O + MNXM3 → MNXM1 + MNXM9 + MNXM40333 | cytosol_3 | - | HLX45_09435 | -
MNXR145807_c3 | H2O + MNXM3 → MNXM1 + MNXM11 + MNXM728294 | cytosol_3 | - | - | -
MNXR145947_c3 | MNXM3 + MNXM731056 → MNXM1 + MNXM40333 + MNXM1103932 | cytosol_3 | - | HLX45_01780 or HLX45_09645 or HLX45_12600 | -
MNXR191159_c3 | MNXM3 + MNXM727604 → MNXM40333 + MNXM1108073 | cytosol_3 | - | HLX45_03780 or HLX45_08760 or HLX45_11005 | -
MNXR103050_c3 | MNXM3 + MNXM734864 → MNXM1 + MNXM40333 + MNXM735771 | cytosol_3 | - | HLX45_06910 | -
MNXR188694_c3 | MNXM738068 + MNXM1103718 + MNXM735771 → MNXM1 + MNXM9 + MNXM1102191 + MNXM730898 | cytosol_3 | - | HLX45_05860 | -
MNXR188696_c3 | MNXM738068 + MNXM1103718 + MNXM735771 → MNXM1 + MNXM11 + MNXM1103302 + MNXM730898 | cytosol_3 | - | HLX45_14235 | -
MNXR103362_c3 | MNXM3 + MNXM419 → MNXM1 + MNXM40333 + MNXM454 | cytosol_3 | - | HLX45_15280 | -
MNXR102440_c3 | H2O + MNXM454 → MNXM9 + MNXM419 | cytosol_3 | - | HLX45_03780 or HLX45_08760 or HLX45_11005 | -
MNXR146241_c3 | MNXM3 + MNXM735691 → MNXM1 + MNXM40333 + MNXM901 | cytosol_3 | - | HLX45_01885 | -
MNXR166070_c3 | MNXM3 + MNXM731755 → MNXM1 + MNXM40333 + MNXM1104186 | cytosol_3 | - | HLX45_04770 | -
MNXR146338_c3 | MNXM3 + MNXM741334 → H2O + MNXM286 + MNXM729076 | cytosol_3 | - | HLX45_04765 | -
MNXR97173_c3 | H2O + MNXM286 → MNXM1 + MNXM11 + MNXM432 | cytosol_3 | - | HLX45_06815 | -
MNXR102036_c3 | H2O + MNXM432 → MNXM9 + MNXM625 | cytosol_3 | - | HLX45_06435 | -
MNXR104071_c3 | MNXM3 + MNXM727502 → H2O + MNXM286 + MNXM727218 | cytosol_3 | - | HLX45_12435 | -
MNXR104379_c3 | MNXM3 + MNXM602 → MNXM1 + MNXM40333 + MNXM1265 | cytosol_3 | - | HLX45_15050 | -
MNXR104858_c3 | MNXM76 + MNXM3 + MNXM738068 + MNXM622 → MNXM13 + H2O + MNXM1 + MNXM11 + MNXM728294 + MNXM107505 + MNXM1105732 + MNXM960 | cytosol_3 | - | none (spontaneous) | -
MNXR104907_c3 | MNXM3 + MNXM662 → MNXM40333 + MNXM256 | cytosol_3 | - | - | -
MNXR152273_c3 | MNXM3 + MNXM59271 + MNXM1107410 → MNXM1 + MNXM9 + MNXM40333 + MNXM147329 | cytosol_3 | - | - | -
MNXR105116_c3 | H2O + MNXM147329 → MNXM1105731 + MNXM1446 | cytosol_3 | - | HLX45_11930 | -
MNXR146759_c3 | MNXM3 + MNXM731281 → MNXM1 + MNXM40333 + MNXM186 | cytosol_3 | - | HLX45_06000 and HLX45_06005 | -
MNXR151766_c3 | MNXM3 + MNXM727819 → MNXM1 + MNXM40333 + MNXM1238 | cytosol_3 | - | HLX45_14650 and HLX45_14660 | -
MNXR102547_c3_r | MNXM727604 → MNXM275 | cytosol_3 | - | HLX45_11000 | -
MNXR97932_c3 | MNXM275 → H2O + MNXM73 | cytosol_3 | - | HLX45_06040 or HLX45_12545 or HLX45_13110 | -
MNXR97932_c3_r | H2O + MNXM73 → MNXM275 | cytosol_3 | - | HLX45_05800 | -
MNXR102547_c3 | MNXM275 → MNXM727604 | cytosol_3 | - | - | -
MNXR105129_c3 | MNXM1108206 + MNXM276 → MNXM738804 + MNXM46 | cytosol_3 | - | HLX45_14495 | -
MNXR104300_c3 | H2O + MNXM729177 → MNXM25 + MNXM644 | cytosol_3 | - | HLX45_14485 | -
MNXR97143_c3 | MNXM644 → MNXM529 | cytosol_3 | - | none (spontaneous) | -
MNXR97143_c3_r | MNXM529 → MNXM644 | cytosol_3 | - | HLX45_06060 or HLX45_12980 | -
MNXR95024_c3 | H2O + MNXM759 → MNXM9 + MNXM1802 | cytosol_3 | - | - | -
MNXR152854_c3_r | MNXM1104204 → MNXM741276 | cytosol_3 | - | HLX45_03240 | -
MNXR152854_c3 | MNXM741276 → MNXM1104204 | cytosol_3 | - | HLX45_06020 | -
MNXR153200_c3 | MNXM337 → MNXM737312 | cytosol_3 | - | - | -
MNXR100784_c3 | MNXM337 → MNXM799 | cytosol_3 | - | HLX45_07125 or HLX45_09415 or HLX45_13215 or (HLX45_07400 and HLX45_07405 and HLX45_07410 and HLX45_07415 and HLX45_07420) | -
MNXR100784_c3_r | MNXM799 → MNXM337 | cytosol_3 | - | HLX45_09030 | -
MNXR188549_c3 | H2O + MNXM1103428 → MNXM1 + MNXM11 + MNXM1101868 | cytosol_3 | - | HLX45_09085 and HLX45_09090 and HLX45_09095 and HLX45_09100 | -
MNXR151858_c3 | MNXM732761 + MNXM1104529 → MNXM1 + MNXM1102128 + MNXM739668 | cytosol_3 | - | - | -
MNXR104382_c3 | MNXM124865 + MNXM820 → MNXM25 + MNXM1 + MNXM123 | cytosol_3 | - | HLX45_02955 or HLX45_03060 or (HLX45_00355 and HLX45_00360 and HLX45_00365) or (HLX45_00355 and HLX45_00365 and HLX45_00370) | -
MNXR104380_c3 | MNXM738068 + MNXM820 → MNXM25 + MNXM1 + MNXM319 | cytosol_3 | - | HLX45_15050 | -
MNXR97012_c3 | H2O + MNXM319 → MNXM729302 + MNXM159 + MNXM738068 | cytosol_3 | - | HLX45_03550 | -
MNXR96994_c3 | H2O + MNXM738068 → MNXM729302 + MNXM23 + MNXM124865 | cytosol_3 | - | HLX45_03910 | -
MNXR96469_c3 | H2O + MNXM319 → MNXM729302 + MNXM23 + MNXM123 | cytosol_3 | - | - | -
MNXR104383_c3 | MNXM820 + MNXM652 → MNXM25 + MNXM1 + MNXM738804 | cytosol_3 | - | HLX45_02945 | -
MNXR104384_c3 | H2O + MNXM820 → MNXM25 + MNXM1 + MNXM729302 + MNXM159 | cytosol_3 | - | HLX45_02240 | -
MNXR104714_c3 | MNXM142 → MNXM729302 + MNXM159 | cytosol_3 | - | HLX45_12430 | -
MNXR147040_c3 | MNXM735438 + MNXM741664 → MNXM13 + H2O + MNXM2073 | cytosol_3 | - | - | -
MNXR152978_c3 | H2O + MNXM2073 → MNXM1 + MNXM729302 + MNXM737265 | cytosol_3 | - | HLX45_02925 | -
MNXR157513_c3 | MNXM1108175 → MNXM1092490 | cytosol_3 | - | HLX45_10705 and HLX45_10710 | -
MNXR157513_c3_r | MNXM1092490 → MNXM1108175 | cytosol_3 | - | - | -
MNXR188600_c3_r | MNXM1104453 + MNXM235 → MNXM11 + MNXM1103557 | cytosol_3 | - | HLX45_08440 or HLX45_13585 | -
MNXR97426_c3 | MNXM735438 + MNXM252 → MNXM732620 + MNXM235 | cytosol_3 | - | HLX45_01310 or (HLX45_04560 and HLX45_06525 and HLX45_07080) | -
MNXR97428_c3 | H2O + MNXM252 → MNXM1 + MNXM465 | cytosol_3 | - | HLX45_01310 or (HLX45_04560 and HLX45_06525 and HLX45_07080) | -
MNXR138148_c3 | MNXM1020 + 2 MNXM1107418 → MNXM124865 + MNXM304 | cytosol_3 | - | HLX45_12455 | -
MNXR159749_c3 | H2O + MNXM738702 → MNXM1093419 | cytosol_3 | - | HLX45_00505 or HLX45_05440 or HLX45_05445 or HLX45_05450 or HLX45_05455 or HLX45_05460 or HLX45_05465 or HLX45_05470 or HLX45_05920 or (HLX45_06115 and HLX45_06105 and HLX45_06110) | -
MNXR159752_c3 | MNXM1093419 → MNXM1093420 | cytosol_3 | - | HLX45_10960 or HLX45_14360 | -
MNXR159752_c3_r | MNXM1093420 → MNXM1093419 | cytosol_3 | - | HLX45_02810 | -
MNXR145901_c3 | MNXM732166 + MNXM733031 → MNXM1104823 + MNXM732761 | cytosol_3 | - | HLX45_04380 or HLX45_15655 | -
MNXR104901_c3 | H2O + MNXM730135 → MNXM1 + MNXM1104899 + MNXM962 | cytosol_3 | - | HLX45_08450 | -
MNXR153009_c3 | MNXM734859 → MNXM735691 | cytosol_3 | - | HLX45_07125 or HLX45_09415 or HLX45_13215 or (HLX45_10800 and HLX45_13250 and HLX45_13255) | -
MNXR153009_c3_r | MNXM735691 → MNXM734859 | cytosol_3 | - | HLX45_04700 or HLX45_15180 | -
MNXR96367_c3_r | MNXM1105762 + MNXM737234 → MNXM1105936 + MNXM733506 | cytosol_3 | - | HLX45_11790 or HLX45_12285 | -
MNXR153536_c3 | MNXM735438 + MNXM1107623 + MNXM73204 → H2O + MNXM1 + MNXM1105927 + MNXM726339 + MNXM730614 | cytosol_3 | - | - | -
MNXR145006_c3 | H2O + MNXM735438 + MNXM731265 → MNXM729302 + MNXM732620 + MNXM1378 | cytosol_3 | - | - | -
MNXR159783_c3 | MNXM735438 + MNXM1107623 + MNXM218 → 6 MNXM1 + MNXM1105927 + MNXM107 + MNXM75 | cytosol_3 | - | HLX45_06600 | -
MNXR146729_c3 | 2 H2O + MNXM735438 + MNXM1105965 → MNXM13 + MNXM732620 + MNXM738834 | cytosol_3 | - | HLX45_05735 | -
MNXR95769_c3 | H2O + MNXM738834 → MNXM1 + MNXM584 | cytosol_3 | - | HLX45_02925 | -
MNXR152999_c3 | MNXM1103086 + MNXM741334 → 2 MNXM1 + MNXM728294 + MNXM726339 + MNXM729076 | cytosol_3 | - | HLX45_06365 | -
MNXR152864_c3 | MNXM1094289 + MNXM418 → MNXM26 + MNXM732925 | cytosol_3 | - | HLX45_09160 | -
MNXR146396_c3 | 2 MNXM490899 + MNXM732925 → MNXM1 + MNXM726339 + MNXM738068 + MNXM729383 | cytosol_3 | - | HLX45_06190 | -
MNXR143163_c3_r | MNXM727978 → MNXM146251 | cytosol_3 | - | - | -
MNXR190674_c3 | MNXM1102072 + MNXM2178 → MNXM1 + MNXM1102167 + MNXM509 | cytosol_3 | - | HLX45_02925 | -
MNXR146713_c3 | 2 MNXM1102072 + MNXM414 → 2 MNXM1 + 2 MNXM1102167 + MNXM739347 | cytosol_3 | - | HLX45_03910 | -
MNXR97809_c3 | H2O + MNXM394 → MNXM1 + MNXM11 + MNXM257 | cytosol_3 | - | - | -
MNXR105198_c3_r | H2O + MNXM732308 → MNXM147789 | cytosol_3 | - | - | -
MNXR97360_c3 | MNXM1202 → H2O + MNXM94056 | cytosol_3 | - | HLX45_03530 or HLX45_06775 or HLX45_15250 | -
MNXR151535_c3 | MNXM730763 → MNXM739945 + MNXM735090 | cytosol_3 | - | HLX45_02660 | -
MNXR99850_c3_r | MNXM405 → MNXM1453 | cytosol_3 | - | HLX45_10705 and HLX45_10710 | -
MNXR97358_c3 | MNXM734 → H2O + MNXM732866 | cytosol_3 | - | HLX45_02355 | -
MNXR162603_c3 | MNXM1107623 + MNXM1103718 → H2O + MNXM1105927 + MNXM360 | cytosol_3 | - | - | -
MNXR162604_c3 | MNXM1107623 + MNXM1101474 → H2O + MNXM1105927 + MNXM452 | cytosol_3 | - | HLX45_02730 | -
MNXR97822_c3 | H2O + MNXM452 → MNXM1 + MNXM11 + MNXM234 | cytosol_3 | - | HLX45_11790 or HLX45_12285 | -
MNXR104254_c3 | MNXM1107623 + 2 MNXM146231 → 4 MNXM1 + MNXM1105927 + 2 MNXM726711 + 2 MNXM145924 | cytosol_3 | - | - | -
MNXR188389_c3 | MNXM1103718 + MNXM1105057 → MNXM1 + MNXM1102191 + MNXM738283 | cytosol_3 | - | HLX45_08530 | -
MNXR188393_c3 | MNXM1101474 + MNXM1105057 → MNXM1 + MNXM1102128 + MNXM738283 | cytosol_3 | - | HLX45_08530 | -
MNXR104077_c3 | MNXM1103718 + MNXM727502 → H2O + MNXM727218 + MNXM360 | cytosol_3 | - | HLX45_02730 | -
MNXR104080_c3 | MNXM1101474 + MNXM727502 → H2O + MNXM452 + MNXM727218 | cytosol_3 | - | HLX45_15050 | -
MNXR99103_c3 | H2O + MNXM89949 → MNXM1 + MNXM1107900 + MNXM740692 | cytosol_3 | - | HLX45_06040 or HLX45_12970 or HLX45_13110 | -
MNXR99093_c3 | H2O + MNXM162426 → MNXM1 + MNXM1107981 + MNXM740692 | cytosol_3 | - | HLX45_06040 or HLX45_12545 or HLX45_13110 | -
MNXR145040_c3 | MNXM1107695 → H2O + MNXM854 | cytosol_3 | - | HLX45_04700 | -
MNXR100219_c3 | MNXM854 → MNXM23 + MNXM475 | cytosol_3 | - | HLX45_07125 or HLX45_09415 or HLX45_09695 or HLX45_13215 or (HLX45_13210 and HLX45_13215) | -
MNXR100232_c3_r | MNXM1105765 + MNXM741119 → H2O + MNXM146654 | cytosol_3 | - | HLX45_02925 | -
MNXR100232_c3 | H2O + MNXM146654 → MNXM1105765 + MNXM741119 | cytosol_3 | - | HLX45_02060 | -
MNXR105258_c3 | 3 H2O + MNXM741119 → 4 MNXM169454 | cytosol_3 | - | HLX45_02370 and HLX45_07890 and HLX45_07895 | -
MNXR146751_c3 | MNXM169454 → MNXM731281 | cytosol_3 | - | HLX45_02420 | -
MNXR146751_c3_r | MNXM731281 → MNXM169454 | cytosol_3 | - | - | -
MNXR105258_c3_r | 4 MNXM169454 → 3 H2O + MNXM741119 | cytosol_3 | - | - | -
MNXR105259_c3_r | 3 MNXM169454 → 2 H2O + MNXM1106798 | cytosol_3 | - | - | -
MNXR105259_c3 | 2 H2O + MNXM1106798 → 3 MNXM169454 | cytosol_3 | - | HLX45_00685 or HLX45_15005 or HLX45_15335 | -
MNXR146760_c3_r | 2 MNXM169454 → H2O + MNXM741545 | cytosol_3 | - | - | -
MNXR146760_c3 | H2O + MNXM741545 → 2 MNXM169454 | cytosol_3 | - | - | -
MNXR100114_c3 | H2O + MNXM1406 → MNXM741173 + MNXM192 | cytosol_3 | - | - | -
MNXR191123_c3 | MNXM89661 → MNXM25 + MNXM69 | cytosol_3 | - | HLX45_02200 or HLX45_09930 | -
MNXR191571_c3_r | MNXM89661 → MNXM1107753 | cytosol_3 | - | HLX45_01590 | -
MNXR154367_c3 | MNXM1107753 → H2O + MNXM1092518 | cytosol_3 | - | HLX45_05540 or HLX45_15800 | -
MNXR191427_c3 | H2O + MNXM1092518 → MNXM89661 | cytosol_3 | - | (HLX45_06645 and HLX45_06650 and HLX45_06655) or (HLX45_04380 and HLX45_04385 and HLX45_04390 and HLX45_04395) | -
MNXR191427_c3_r | MNXM89661 → H2O + MNXM1092518 | cytosol_3 | - | HLX45_10700 | -
MNXR154367_c3_r | H2O + MNXM1092518 → MNXM1107753 | cytosol_3 | - | HLX45_10700 | -
MNXR188247_c3_r | MNXM1104518 → H2O + MNXM1101868 | cytosol_3 | - | HLX45_01880 | -
MNXR151686_c3_r | MNXM726150 → H2O + MNXM1 + MNXM1104781 | cytosol_3 | - | HLX45_03035 or HLX45_07015 or HLX45_13915 | -
MNXR188539_c3 | H2O + MNXM1103718 → MNXM1 + MNXM9 + MNXM1102191 | cytosol_3 | - | HLX45_09435 | -
MNXR188545_c3 | H2O + MNXM1103718 → MNXM1 + MNXM11 + MNXM1103302 | cytosol_3 | - | HLX45_06810 or HLX45_06815 or (HLX45_06810 and HLX45_06815) | -
MNXR146346_c3 | MNXM741334 + MNXM1103718 → H2O + MNXM729076 + MNXM360 | cytosol_3 | - | HLX45_07200 | -
MNXR188547_c3 | H2O + MNXM1101474 → MNXM1 + MNXM11 + MNXM1104823 | cytosol_3 | - | HLX45_01775 | -
MNXR146350_c3 | MNXM741334 + MNXM1101474 → H2O + MNXM729076 + MNXM452 | cytosol_3 | - | HLX45_02730 | -
MNXR145590_c3 | MNXM741334 + MNXM1106045 → H2O + MNXM729076 + MNXM738804 | cytosol_3 | - | HLX45_00210 | -
MNXR151715_c3 | MNXM741334 + MNXM2245 → H2O + MNXM729076 + MNXM738804 | cytosol_3 | - | HLX45_00210 | -
MNXR151670_c3 | MNXM1094289 + MNXM727657 → MNXM1 + MNXM726339 + MNXM1094288 | cytosol_3 | - | HLX45_13970 or (HLX45_00760 and HLX45_00765) or (HLX45_00775 and HLX45_00780) or (HLX45_00785 and HLX45_00790) | -
MNXR100136_c3 | H2O + MNXM490899 → MNXM741173 + MNXM683 | cytosol_3 | - | HLX45_04775 | -
MNXR95828_c3 | H2O + MNXM683 → MNXM29 + MNXM738068 | cytosol_3 | - | HLX45_12950 | -
MNXR159748_c3 | MNXM1093418 → MNXM1093417 | cytosol_3 | - | HLX45_15090 | -
MNXR153436_c3_r | H2O + MNXM1104631 → MNXM1104681 | cytosol_3 | - | HLX45_07015 or HLX45_13915 | -
MNXR153432_c3_r | H2O + MNXM1106007 → MNXM1104724 | cytosol_3 | - | HLX45_03035 or HLX45_07015 or HLX45_13915 | -
MNXR96940_c3_r | MNXM1104173 → MNXM2290 | cytosol_3 | - | HLX45_08310 | -
MNXR96940_c3 | MNXM2290 → MNXM1104173 | cytosol_3 | - | HLX45_09565 or HLX45_09900 | -
MNXR105373_c3_r | H2O + MNXM1104173 → MNXM1104726 | cytosol_3 | - | HLX45_12075 | -
MNXR95958_c3 | MNXM696 → MNXM13 + H2O + MNXM741664 | cytosol_3 | - | HLX45_08175 or HLX45_13545 | -
MNXR153437_c3_r | H2O + MNXM739105 → MNXM1104711 | cytosol_3 | - | none (spontaneous) | -
MNXR95554_c3 | H2O + MNXM328 → MNXM117 + MNXM118 | cytosol_3 | - | HLX45_08570 | -
MNXR153431_c3_r | H2O + MNXM1104717 → MNXM1104721 | cytosol_3 | - | none (spontaneous) | -
MNXR147976_c3_r | H2O + MNXM1104270 → MNXM162788 | cytosol_3 | - | HLX45_06455 | -
MNXR147976_c3 | MNXM162788 → H2O + MNXM1104270 | cytosol_3 | - | HLX45_10470 | -
MNXR189010_c3_r | MNXM1104270 → MNXM2159 | cytosol_3 | - | HLX45_04700 | -
MNXR189010_c3 | MNXM2159 → MNXM1104270 | cytosol_3 | - | - | -
MNXR95880_c3 | H2O + MNXM147482 → 2 MNXM1 + MNXM9 + MNXM1107900 | cytosol_3 | - | HLX45_15150 and HLX45_15155 | -
MNXR95878_c3 | H2O + MNXM147614 → 2 MNXM1 + MNXM9 + MNXM1107981 | cytosol_3 | - | HLX45_10705 and HLX45_10710 | -
MNXR103156_c3 | MNXM1489 → MNXM1455 | cytosol_3 | - | HLX45_11000 | -
MNXR148516_c3 | MNXM727527 → H2O + MNXM1212 | cytosol_3 | - | HLX45_07180 or HLX45_07185 | -
MNXR104255_c3 | MNXM727501 + 2 MNXM146231 → 4 MNXM1 + MNXM270 + 2 MNXM726711 + 2 MNXM145924 | cytosol_3 | - | HLX45_13770 | -
MNXR154116_c3 | H2O + MNXM728642 → 2 MNXM1 + MNXM1105858 + MNXM1137670 | cytosol_3 | - | HLX45_13535 | -
MNXR190490_c3 | H2O + MNXM2806 → MNXM1105858 + MNXM376 | cytosol_3 | - | HLX45_09640 or HLX45_11805 | -
MNXR151353_c3 | H2O + MNXM729216 → MNXM1105999 + MNXM731834 | cytosol_3 | - | HLX45_01430 or HLX45_06710 or HLX45_09635 | -
MNXR95815_c3 | H2O + MNXM4428 → MNXM26 + MNXM729302 | cytosol_3 | - | HLX45_02925 | -
MNXR137142_c3 | H2O + MNXM8670 → MNXM1 + MNXM114 + MNXM29 | cytosol_3 | - | HLX45_02925 | -
MNXR154648_c3 | H2O + MNXM1094047 → MNXM741173 + MNXM114 + MNXM1107769 | cytosol_3 | - | HLX45_02925 | -